Propanoate metabolism in Escherichia coli KTE162
Subsystem of AGORA2 Escherichia coli KTE162, a genome-scale metabolic model of Escherichia coli KTE162, version 2.01. It holds 17 reactions and 31 genes.

1. 2-Hydroxybutyrate:NAD+ Oxidoreductase (2HBO), EC 1.1.1.27
   2-Hydroxybutyrate + Nicotinamide adenine dinucleotide <=> 2-Oxobutanoate + proton + Nicotinamide adenine dinucleotide - reduced  (cytosol)
   Genes: A31I_RS03850

2. 2-Oxobutanoate formate lyase (OBTFL), EC 2.3.1.54
   2-Oxobutanoate + Coenzyme A => Formate + Propanoyl-CoA  (cytosol)
   Genes: (A31I_RS18100 or A31I_RS06255 or A31I_RS02035) or A31I_RS06255

3. 2-Methylcitrate Synthase (MCITS), EC 2.3.3.5
   Water + Oxaloacetate + Propanoyl-CoA => 2-methylcitrate(3-) + Coenzyme A + proton  (cytosol)
   Genes: (A31I_RS20315 or WP_001285909.1) or A31I_RS01720

4. 2-methylcitrate dehydratase (MCITD), EC 4.2.1.79
   2-methylcitrate(3-) => (Z)-but-2-ene-1,2,3-tricarboxylate + Water  (cytosol)
   Genes: WP_001275883.1 or A31I_RS20310

5. 2-methylisocitrate dehydratase (MICITD), EC 4.2.1.99
   (Z)-but-2-ene-1,2,3-tricarboxylate + Water => (2S,3R)-3-hydroxybutane-1,2,3-tricarboxylate  (cytosol)

6. methylisocitrate lyase (MCITL2), EC 4.1.3.30
   (2S,3R)-3-hydroxybutane-1,2,3-tricarboxylate <=> Pyruvate + Succinate  (cytosol)
   Genes: A31I_RS20320 or WP_001128256.1

7. Malonyl CoA pyruvate carboxytransferase (MALCOAPYRCT)
   Malonyl-CoA + Pyruvate <=> Acetyl-CoA + Oxaloacetate  (cytosol)
   Genes: A31I_RS00385

8. S 2 Methyl 3 oxopropanoyl CoA pyruvate carboxyltransferase (PYRCT)
   (S)-methylmalonyl-CoA(5-) + Pyruvate <=> Oxaloacetate + Propanoyl-CoA  (cytosol)
   Genes: A31I_RS00385

9. Propanoyl-CoA:acetyl-CoA C-acyltransferase (PPCOACAT)
   choloyl-CoA(4-) + Propanoyl-CoA <=> 3alpha,7alpha,12alpha-trihydroxy-24-oxo-5beta-cholestan-26-oyl-CoA(4-) + Coenzyme A  (cytosol)
   Genes: A31I_RS20290 or WP_012896738.1

10. Phosphate acetyltransferase (PTA2), EC 2.3.1.8
   hydrogenphosphate + Propanoyl-CoA => Coenzyme A + Propanoyl phosphate  (cytosol)
   Genes: WP_000086709.1 or A31I_RS10415 or WP_000584522.1

11. Propionate kinase (PPAKr), EC 2.7.2.1
   ADP + Propanoyl phosphate <=> ATP + Propionate  (cytosol)
   Genes: (A31I_RS10420 or A31I_RS06250 or WP_000095707.1) or A31I_RS06250 or A31I_RS06250

12. Acetate Coenzyme A Ligase (ADP-Forming) (ACCOAL), EC 6.2.1.13
   ATP + Coenzyme A + Propionate => ADP + hydrogenphosphate + Propanoyl-CoA  (cytosol)
   Genes: (A31I_RS20305 or WP_000010263.1) and (WP_000078193.1 or A31I_RS01335)

13. Acetyl Coenzyme A Synthase (Propionate) (ACS2), EC 6.2.1.17
   ATP + Coenzyme A + Propionate => AMP + Propanoyl-CoA + Diphosphate  (cytosol)
   Genes: WP_000010263.1 or A31I_RS20305

14. 3-Hydroxypropionate Dehydrogenase (3HPPD), EC 1.1.1.59
   3-hydroxypropionate + Nicotinamide adenine dinucleotide <=> proton + 3-oxopropanoate + Nicotinamide adenine dinucleotide - reduced  (cytosol)
   Genes: A31I_RS14460

15. 3-Oxopropanoate:NADP+ oxidoreductase (decarboxylating, CoA-acetylating) (MMSAD5)
   Coenzyme A + 3-oxopropanoate + Nicotinamide adenine dinucleotide phosphate <=> proton + Malonyl-CoA + Nicotinamide adenine dinucleotide phosphate - reduced  (cytosol)
   Genes: WP_000799949.1 or WP_001289165.1 or A31I_RS04755

16. Acetoacetyl Coenzyme A:Acetate Coa-Transferase (AACOAT), EC 6.2.1.16
   Acetoacetate + ATP + Coenzyme A => Acetoacetyl-CoA + AMP + Diphosphate  (cytosol)
   Genes: (WP_001295492.1 or A31I_RS13365) and unknown gene

17. Methylmalonyl-CoA mutase (MMM2r), EC 5.4.99.2
   Succinyl-CoA <=> (R)-methylmalonyl-CoA(5-)  (cytosol)
   Genes: A31I_RS07690